One subsystem of model_acidophilus_test (BioSystemsUM/biomeneco), a genome-scale metabolic model of an organism or community that the file does not name: 5 reactions.

reaction | equation | compartment | EC | gene rule | PMID
UDP-N-acetylmuramate + NAD+ <=> UDP-N-acetyl-3-(1-carboxyvinyl)-D-glucosamine + NADH + H+ | NAD+ + UDP-N-acetylmuramate <=> H+ + NADH + UDP-N-acetyl-3-(1-carboxyvinyl)-D-glucosamine | inside | 1.3.1.98 | - | -
UDP-N-acetylmuramate + NADP+ <=> UDP-N-acetyl-3-(1-carboxyvinyl)-D-glucosamine + NADPH + H+ | NADP+ + UDP-N-acetylmuramate <=> H+ + NADPH + UDP-N-acetyl-3-(1-carboxyvinyl)-D-glucosamine | inside | 1.3.1.98 | - | -
Phosphoenolpyruvate + UDP-N-acetyl-alpha-D-glucosamine <=> UDP-N-acetyl-3-(1-carboxyvinyl)-D-glucosamine + Orthophosphate | Phosphoenolpyruvate + UDP-N-acetyl-alpha-D-glucosamine <=> UDP-N-acetyl-3-(1-carboxyvinyl)-D-glucosamine + Orthophosphate | inside | 2.5.1.7 | - | -
UTP + D-Glucose 1-phosphate <=> Diphosphate + UDP-glucose | D-Glucose 1-phosphate + UTP <=> Diphosphate + UDP-glucose | inside | 2.7.7.64, 2.7.7.9 | - | -
UDP-glucose + Sulfite <=> UDP-6-sulfoquinovose + H2O | Sulfite + UDP-glucose <=> H2O + UDP-6-sulfoquinovose | inside | 3.13.1.1 | - | -

Subsystem: Amino sugar and nucleotide sugar metabolism